Cardiolipin Biosynthesis CL(18:2(9Z,12Z)/14:0/20:3(11Z,14Z,17Z)/22:5(7Z,10Z,13Z,16Z,19Z)) (SMP0216750)

Organism: Homo sapiens
Category: Metabolite Pathway / Metabolic

Description
Cardiolipin (CL) is an important component of the inner mitochondrial membrane where it constitutes about 20% of the total lipid composition. It is essential for the optimal function of numerous enzymes that are involved in mitochondrial energy metabolism (Wikipedia). Cardiolipin biosynthesis occurs mainly in the mitochondria, but there also exists an alternative synthesis route for CDP-diacylglycerol that takes place in the endoplasmic reticulum. This second route may supplement this pathway. All membrane-localized enzymes are coloured dark green in the image. First, dihydroxyacetone phosphate (or glycerone phosphate) from glycolysis is used by the cytosolic enzyme glycerol-3-phosphate dehydrogenase [NAD(+)] to synthesize sn-glycerol 3-phosphate. Second, the mitochondrial outer membrane enzyme glycerol-3-phosphate acyltransferase esterifies an acyl-group to the sn-1 position of sn-glycerol 3-phosphate to form 1-acyl-sn-glycerol 3-phosphate (lysophosphatidic acid or LPA). Third, the enzyme 1-acyl-sn-glycerol-3-phosphate acyltransferase converts LPA into phosphatidic acid (PA or 1,2-diacyl-sn-glycerol 3-phosphate) by esterifying an acyl-group to the sn-2 position of the glycerol backbone. PA is then transferred to the inner mitochondrial membrane to continue cardiolipin synthesis. Fourth, magnesium-dependent phosphatidate cytidylyltransferase catalyzes the conversion of PA into CDP-diacylglycerol. Fifth, CDP-diacylglycerol--glycerol-3-phosphate 3-phosphatidyltransferase synthesizes phosphatidylglycerophosphate (PGP). Sixth, phosphatidylglycerophosphatase and protein-tyrosine phosphatase dephosphorylates PGP to form phosphatidylglycerol (PG). Last, cardiolipin synthase catalyzes the synthesis of cardiolipin by transferring a phosphatidyl group from a second CDP-diacylglycerol to PG. It requires a divalent metal cation cofactor.

References
PMID 16678169, PMID 21173190, PMID 22409430, PMID 16460752, PMID 24549054, PMID 7772607, PMID 14702039, PMID 17974005